Beta oxidation of even-chain fatty acids (mitochondrial) in Homo sapiens
Subsystem of Generic genome-scale metabolic model of Homo sapiens (QuantitativeBiology/ai-hackathon-humangem), a genome-scale metabolic model of Homo sapiens. It holds 57 reactions and 15 genes.

1. medium-chain acyl-CoA dehydrogenase (docosanoyl-CoA) (MAR03107), EC 1.3.8.7, 1.3.8.8, 1.3.8.9, 1.3.99.-
   docosanoyl-CoA + FAD -> (2E)-docosenoyl-CoA + FADH2  (mitochondria)
   Genes: ACADVL or ACADL or ACAD9 or ACAD11
   Evidence: PMID 21237683
   MetaNetX MNXR158620

2. hydroxyacyl-CoA dehydrogenase trifunctional multienzyme complex ((2E)-docosenoyl-CoA) (MAR03108), EC 4.2.1.17
   (2E)-docosenoyl-CoA + H2O -> 3-hydroxydocosanoyl-CoA  (mitochondria)
   Genes: HADHA
   MetaNetX MNXR146262

3. 3-hydroxyacyl-CoA dehydrogenase (3-hydroxydocosanoyl-CoA) (MAR03109), EC 1.1.1.35, 1.1.1.211
   3-hydroxydocosanoyl-CoA + NAD+ -> 3-oxodocosanoyl-CoA + H+ + NADH  (mitochondria)
   Genes: HSD17B10 and HADHA and HADH
   MetaNetX MNXR158616

4. acetyl-CoA C-acyltransferase (3-oxodocosanoyl-CoA) (MAR03110), EC 2.3.1.16, 1.1.1.211
   3-oxodocosanoyl-CoA + CoA -> acetyl-CoA + eicosanoyl-CoA  (mitochondria)
   Genes: HADHA and HADHB and ACAA2
   Rhea 78583; MetaNetX MNXR158617

5. medium-chain acyl-CoA dehydrogenase (eicosanoyl-CoA) (MAR03111), EC 1.3.8.7, 1.3.8.8, 1.3.8.9, 1.3.99.-
   eicosanoyl-CoA + FAD -> (2E)-eicosenoyl-CoA + FADH2  (mitochondria)
   Genes: ACADVL or ACADL or ACAD9 or ACAD11
   Evidence: PMID 21237683
   Rhea 40847; MetaNetX MNXR158621

6. hydroxyacyl-CoA dehydrogenase trifunctional multienzyme complex ((2E)-eicosenoyl-CoA) (MAR03112), EC 4.2.1.17
   (2E)-eicosenoyl-CoA + H2O -> 3-hydroxyeicosanoyl-CoA  (mitochondria)
   Genes: HADHA
   MetaNetX MNXR103452

7. 3-hydroxyacyl-CoA dehydrogenase (3-hydroxyeicosanoyl-CoA) (MAR03113), EC 1.1.1.35, 1.1.1.211
   3-hydroxyeicosanoyl-CoA + NAD+ -> 3-oxoeicosanoyl-CoA + H+ + NADH  (mitochondria)
   Genes: HSD17B10 and HADHA and HADH
   MetaNetX MNXR158618

8. acetyl-CoA C-acyltransferase (3-oxoeicosanoyl-CoA) (MAR03114), EC 2.3.1.16, 1.1.1.211
   3-oxoeicosanoyl-CoA + CoA -> acetyl-CoA + stearoyl-CoA  (mitochondria)
   Genes: HADHA and HADHB and ACAA2
   Rhea 78599; MetaNetX MNXR158619

9. medium-chain acyl-CoA dehydrogenase (stearoyl-CoA) (MAR03115), EC 1.3.8.7, 1.3.8.8, 1.3.8.9, 1.3.99.-
   FAD + stearoyl-CoA -> (2E)-octadecenoyl-CoA + FADH2  (mitochondria)
   Genes: ACADVL or ACADL or ACADM or ACAD9
   Evidence: PMID 20490924
   Rhea 40843; MetaNetX MNXR152825

10. hydroxyacyl-CoA dehydrogenase trifunctional multienzyme complex ((2E)-octadecenoyl-CoA) (MAR03116), EC 4.2.1.17
   (2E)-octadecenoyl-CoA + H2O -> 3-hydroxyoctadecanoyl-CoA  (mitochondria)
   Genes: HADHA
   Evidence: PMID 20490924
   Rhea 35349, 35347; KEGG R07760; MetaNetX MNXR198513

11. 3-hydroxyacyl-CoA dehydrogenase (3-hydroxyoctadecanoyl-CoA) (MAR03117), EC 1.1.1.35, 1.1.1.211
   3-hydroxyoctadecanoyl-CoA + NAD+ -> 3-oxooctadecanoyl-CoA + H+ + NADH  (mitochondria)
   Genes: HSD17B10 and HADHA and HADH
   Evidence: PMID 20490924
   Rhea 35276, 35275; MetaNetX MNXR189478

12. acetyl-CoA C-acyltransferase (3-oxooctadecanoyl-CoA) (MAR03118), EC 2.3.1.16, 1.1.1.211
   3-oxooctadecanoyl-CoA + CoA -> acetyl-CoA + palmitoyl-CoA  (mitochondria)
   Genes: HADHA and HADHB and ACAA2
   Evidence: PMID 20490924
   Rhea 35279; MetaNetX MNXR190507

13. palmitoyl-CoA:electron-transfer flavoprotein 2,3-oxidoreductase (MAR03121), EC 1.3.8.7, 1.3.8.8, 1.3.8.9, 1.3.99.-
   FAD + palmitoyl-CoA -> (2E)-hexadecenoyl-CoA + FADH2  (mitochondria)
   Genes: ACADVL or ACADL or ACADM or ACAD9
   Evidence: PMID 13295225, 1540149, 17603022, 1774065, 3597357, 6240978, 7876265
   Rhea 30747; KEGG R01279; MetaNetX MNXR192392

14. (S)-3-Hydroxyhexadecanoyl-CoA hydro-lyase (MAR03122), EC 4.2.1.17
   (2E)-hexadecenoyl-CoA + H2O -> (S)-3-hydroxyhexadecanoyl-CoA  (mitochondria)
   Genes: HADHA
   Evidence: PMID 8012501, 8188243, 1550553
   Rhea 31163; KEGG R04738; MetaNetX MNXR192055

15. (S)-3-Hydroxyhexadecanoyl-CoA:NAD+ oxidoreductase (MAR03123), EC 1.1.1.35, 1.1.1.211
   (S)-3-hydroxyhexadecanoyl-CoA + NAD+ -> 3-oxopalmitoyl-CoA + H+ + NADH  (mitochondria)
   Genes: HSD17B10 and HADHA and HADH
   Evidence: PMID 10231530, 10329704, 1550553, 1651711, 7150615, 8188243, 8687463, 9553139
   Rhea 31159; KEGG R04737; MetaNetX MNXR192518

16. myristoyl-CoA:acetylCoA C-myristoyltransferase (MAR03125), EC 2.3.1.16, 1.1.1.211
   3-oxopalmitoyl-CoA + CoA -> acetyl-CoA + myristoyl-CoA  (mitochondria)
   Genes: HADHA and HADHB and ACAA2
   Evidence: PMID 10706581, 1121274, 1679347, 3194209, 6378901, 8241273
   Rhea 18161; KEGG R03991; MetaNetX MNXR190505

17. tetradecanoyl-CoA:electron-transfer flavoprotein 2,3-oxidoreductase (MAR03128), EC 1.3.8.7, 1.3.8.8, 1.3.8.9, 1.3.99.-, 1.3.3.6
   FAD + myristoyl-CoA -> (2E)-tetradecenoyl-CoA + FADH2  (mitochondria)
   Genes: ACADVL or ACOX3 or ACADL or ACADM or ACOX1 or ACAD9
   Evidence: PMID 13295225, 1540149, 17603022, 1774065, 3597357, 6240978, 7876265
   Rhea 28358; KEGG R03990; MetaNetX MNXR192390

18. (S)-3-Hydroxytetradecanoyl-CoA hydro-lyase (MAR03129), EC 4.2.1.17
   (2E)-tetradecenoyl-CoA + H2O -> (S)-3-hydroxytetradecanoyl-CoA  (mitochondria)
   Genes: HADHA
   Evidence: PMID 8012501, 8188243, 1550553
   Rhea 31171; KEGG R04740; MetaNetX MNXR105373

19. (S)-3-Hydroxytetradecanoyl-CoA:NAD+ oxidoreductase (MAR03130), EC 1.1.1.35, 1.1.1.211
   (S)-3-hydroxytetradecanoyl-CoA + NAD+ -> 3-oxotetradecanoyl-CoA + H+ + NADH  (mitochondria)
   Genes: HSD17B10 and HADHA and HADH
   Evidence: PMID 10231530, 10329704, 1550553, 1651711, 7150615, 8188243, 8687463, 9553139, 1550553
   Rhea 31167; KEGG R04739; MetaNetX MNXR188207

20. Lauroyl-CoA:acetyl-CoA C-acyltransferase (MAR03132), EC 2.3.1.16, 1.1.1.211
   3-oxotetradecanoyl-CoA + CoA -> acetyl-CoA + lauroyl-CoA  (mitochondria)
   Genes: HADHA and HADHB and ACAA2
   Evidence: PMID 1121274, 1679347, 3194209, 6378901, 8241273, 1550553
   Rhea 31091; KEGG R03858; MetaNetX MNXR190503

21. lauroyl-CoA:electron-transfer flavoprotein 2,3-oxidoreductase (MAR03135), EC 1.3.8.7, 1.3.8.8, 1.3.8.9, 1.3.99.-, 1.3.3.6
   FAD + lauroyl-CoA -> (2E)-dodecenoyl-CoA + FADH2  (mitochondria)
   Genes: ACADVL or ACADL or ACADM or ACAD9
   Evidence: PMID 13295225, 1540149, 17603022, 1774065, 3597357, 6240978, 7876265
   Rhea 31039; KEGG R03857; MetaNetX MNXR192388

22. (S)-3-Hydroxydodecanoyl-CoA hydro-lyase (MAR03136), EC 1.3.3.6, 4.2.1.17
   (2E)-dodecenoyl-CoA + H2O -> (S)-3-hydroxydodecanoyl-CoA  (mitochondria)
   Genes: HADHA or ECHS1
   Evidence: PMID 17603022, 1774065, 3597357, 6240978, 7876265, 8012501, 8188243, 13295248
   Rhea 31075; KEGG R04170; MetaNetX MNXR153439

23. (S)-3-hydroxydodecanoyl-CoA:NAD+ oxidoreductase (MAR03137), EC 1.1.1.35, 1.1.1.211
   (S)-3-hydroxydodecanoyl-CoA + NAD+ -> 3-oxododecanoyl-CoA + H+ + NADH  (mitochondria)
   Genes: HSD17B10 and HADHA and HADH
   Evidence: PMID 10231530, 10329704, 1550553, 1651711, 7150615, 8188243, 8687463, 9553139, 8687463
   Rhea 31179; KEGG R04741; MetaNetX MNXR188205

24. Decanoyl-CoA:acetyl-CoA C-acyltransferase (MAR03139), EC 2.3.1.16, 1.1.1.211
   3-oxododecanoyl-CoA + CoA -> acetyl-CoA + decanoyl-CoA  (mitochondria)
   Genes: HADHA and HADHB and ACAA2
   Evidence: PMID 1121274, 1679347, 3194209, 6378901, 8241273, 1550553
   Rhea 31185, 31183; KEGG R04742; MetaNetX MNXR190103

25. decanoyl-CoA:electron-transfer flavoprotein 2,3-oxidoreductase (MAR03142), EC 1.3.8.7, 1.3.99.-, 1.3.3.6
   decanoyl-CoA + FAD -> (2E)-decenoyl-CoA + FADH2  (mitochondria)
   Genes: ACOX3 or ACOX1 or ACADM or ACAD9
   Evidence: PMID 13295225, 3597357, 17603022, 1774065, 6240978, 7876265
   Rhea 28354; KEGG R04754; MetaNetX MNXR192174

26. (S)-Hydroxydecanoyl-CoA hydro-lyase (MAR03143), EC 4.2.1.17
   (2E)-decenoyl-CoA + H2O -> (S)-hydroxydecanoyl-CoA  (mitochondria)
   Genes: HADHA or ECHS1
   Evidence: PMID 8012501, 8188243, 13295248
   Rhea 31191; KEGG R04744; MetaNetX MNXR153436

27. (S)-hydroxydecanoyl-CoA:NAD+ oxidoreductase (MAR03144), EC 1.1.1.35, 1.1.1.211
   (S)-hydroxydecanoyl-CoA + NAD+ -> 3-oxodecanoyl-CoA + H+ + NADH  (mitochondria)
   Genes: HSD17B10 and HADHA and HADH
   Evidence: PMID 10231530, 10329704, 1550553, 1651711, 7150615, 8188243, 8687463, 9553139, 8687463
   Rhea 31187; KEGG R04743; MetaNetX MNXR188203

28. Octanoyl-CoA:acetyl-CoA C-acyltransferase (MAR03146), EC 2.3.1.16, 1.1.1.211
   3-oxodecanoyl-CoA + CoA -> acetyl-CoA + octanoyl-CoA  (mitochondria)
   Genes: HADHA and HADHB and ACAA2
   Evidence: PMID 1121274, 1679347, 3194209, 6378901, 8241273, 1550553
   Rhea 31089, 31087; KEGG R03778; MetaNetX MNXR190501

29. octanoyl-CoA:electron-transfer flavoprotein 2-oxidoreductase (MAR03149), EC 1.3.8.7, 1.3.99.-, 1.3.3.6
   FAD + octanoyl-CoA -> (2E)-octenoyl-CoA + FADH2  (mitochondria)
   Genes: ACOX3 or ACOX1 or ACADM or ACAD9
   Evidence: PMID 17603022, 1774065, 13295225, 3597357, 6240978, 7876265
   Rhea 30943; KEGG R03777; MetaNetX MNXR152808

30. (S)-Hydroxyoctanoyl-CoA hydro-lyase (MAR03150), EC 4.2.1.17
   (2E)-octenoyl-CoA + H2O -> (S)-hydroxyoctanoyl-CoA  (mitochondria)
   Genes: HADHA or ECHS1
   Evidence: PMID 8012501, 8188243, 13295248
   Rhea 31199; KEGG R04746; MetaNetX MNXR153432

31. (S)-hydroxyoctanoyl-CoA:NAD+ oxidoreductase (MAR03151), EC 1.1.1.35, 1.1.1.211
   (S)-hydroxyoctanoyl-CoA + NAD+ -> 3-oxooctanoyl-CoA + H+ + NADH  (mitochondria)
   Genes: HSD17B10 and HADHA and HADH
   Evidence: PMID 10231530, 10329704, 1550553, 1651711, 7150615, 8188243, 8687463, 9553139, 8687463
   Rhea 31195; KEGG R04745; MetaNetX MNXR145162

32. Hexanoyl-CoA:acetyl-CoA C-acyltransferase (MAR03153), EC 2.3.1.16, 1.1.1.211
   3-oxooctanoyl-CoA + CoA -> acetyl-CoA + hexanoyl-CoA  (mitochondria)
   Genes: HADHA and HADHB and ACAA2
   Evidence: PMID 1121274, 1679347, 3194209, 6378901, 8241273, 1550553
   Rhea 31205, 31203; KEGG R04747; MetaNetX MNXR190498

33. hexanoyl-CoA:electron-transfer flavoprotein 2,3-oxidoreductase (MAR03156), EC 1.3.8.5, 1.3.3.6
   FAD + hexanoyl-CoA -> (2E)-hexenoyl-CoA + FADH2  (mitochondria)
   Genes: ACOX3 or ACOX1 or ACADSB
   Evidence: PMID 13295225, 3597357, 17603022, 1774065, 6240978, 7876265
   Rhea 31207; KEGG R04751; MetaNetX MNXR192172

34. (S)-Hydroxyhexanoyl-CoA hydro-lyase (MAR03157), EC 4.2.1.17
   (2E)-hexenoyl-CoA + H2O -> (S)-hydroxyhexanoyl-CoA  (mitochondria)
   Genes: HADHA or ECHS1
   Evidence: PMID 8012501, 8188243, 13295248
   Rhea 30547; KEGG R04749; MetaNetX MNXR153431

35. (S)-hydroxyhexanoyl-CoA:NAD+ oxidoreductase (MAR03158), EC 1.1.1.35, 1.1.1.211
   (S)-hydroxyhexanoyl-CoA + NAD+ -> 3-oxohexanoyl-CoA + H+ + NADH  (mitochondria)
   Genes: HSD17B10 and HADHA and HADH
   Evidence: PMID 10231530, 10329704, 1550553, 1651711, 7150615, 8188243, 8687463, 9553139, 8687463
   Rhea 31143; KEGG R04748; MetaNetX MNXR188200

36. butanoyl-CoA:acetyl-CoA C-butanoyltransferase (MAR03160), EC 2.3.1.16, 1.1.1.211
   3-oxohexanoyl-CoA + CoA -> acetyl-CoA + butyryl-CoA  (mitochondria)
   Genes: HADHA and HADHB and ACAA2
   Evidence: PMID 10806397, 1121274, 1679347, 1735445, 1979337, 2048733, 3194209, 6378901, 8241273, 1550553
   Rhea 31111; KEGG R01177; MetaNetX MNXR152737

37. enoyl-CoA hydratase ((9E)-tetradecenoyl-CoA) (MAR03398), EC 4.2.1.17, 1.1.1.35, 1.1.1.211, 1.3.8.7, 1.3.8.8, 1.3.8.9, 2.3.1.16
   (9E)-tetradecenoyl-CoA + 6 CoA + 5 FAD + 6 H2O + 6 NAD+ -> 7 acetyl-CoA + 5 FADH2 + 6 H+ + 6 NADH  (mitochondria)
   Genes: ACAA1 or HSD17B10 or ACADVL or HADHA or ACADL or ACADM or ECHS1 or HADHB or HADH or ACAA2 or ACAD9
   MetaNetX MNXR158684

38. enoyl-CoA hydratase ((13Z)-octadecenoyl-CoA) (MAR03406), EC 4.2.1.17, 1.1.1.35, 1.1.1.211, 1.3.8.7, 1.3.8.8, 1.3.8.9, 2.3.1.16
   (13Z)-octadecenoyl-CoA + 8 CoA + 7 FAD + 8 H2O + 8 NAD+ -> 9 acetyl-CoA + 7 FADH2 + 8 H+ + 8 NADH  (mitochondria)
   Genes: ACAA1 or HSD17B10 or ACADVL or HADHA or ACADL or ACADM or ECHS1 or HADHB or HADH or ACAA2 or ACAD9

39. enoyl-CoA hydratase ((9E)-octadecenoyl-CoA) (MAR03407), EC 4.2.1.17, 1.1.1.35, 1.1.1.211, 1.3.8.7, 1.3.8.8, 1.3.8.9, 2.3.1.16
   (9E)-octadecenoyl-CoA + 8 CoA + 7 FAD + 8 H2O + 8 NAD+ -> 9 acetyl-CoA + 7 FADH2 + 8 H+ + 8 NADH  (mitochondria)
   Genes: ACAA1 or HSD17B10 or ACADVL or HADHA or ACADL or ACADM or ECHS1 or HADHB or HADH or ACAA2 or ACAD9

40. enoyl-CoA hydratase ((7Z)-octadecenoyl-CoA) (MAR03408), EC 4.2.1.17, 1.1.1.35, 1.1.1.211, 1.3.8.7, 1.3.8.8, 1.3.8.9, 2.3.1.16
   (7Z)-octadecenoyl-CoA + 8 CoA + 7 FAD + 8 H2O + 8 NAD+ -> 9 acetyl-CoA + 7 FADH2 + 8 H+ + 8 NADH  (mitochondria)
   Genes: ACAA1 or HSD17B10 or ACADVL or HADHA or ACADL or ACADM or ECHS1 or HADHB or HADH or ACAA2 or ACAD9
   MetaNetX MNXR158687

41. enoyl-CoA hydratase ((6Z,9Z)-octadecadienoyl-CoA) (MAR03409), EC 4.2.1.17, 1.1.1.35, 1.1.1.211, 1.3.8.7, 1.3.8.8, 1.3.8.9, 2.3.1.16
   (6Z,9Z)-octadecadienoyl-CoA + 8 CoA + 6 FAD + 8 H2O + 8 NAD+ -> 9 acetyl-CoA + 6 FADH2 + 8 H+ + 8 NADH  (mitochondria)
   Genes: ACAA1 or HSD17B10 or ACADVL or HADHA or ACADL or ACADM or ECHS1 or HADHB or HADH or ACAA2 or ACAD9

42. enoyl-CoA hydratase (9-eicosenoyl-CoA) (MAR03411), EC 4.2.1.17, 1.1.1.35, 1.1.1.211, 1.3.8.7, 1.3.8.8, 1.3.8.9, 2.3.1.16
   9-eicosenoyl-CoA + 9 CoA + 8 FAD + 9 H2O + 9 NAD+ -> 10 acetyl-CoA + 8 FADH2 + 9 H+ + 9 NADH  (mitochondria)
   Genes: ACAA1 or HSD17B10 or ACADVL or HADHA or ACADL or ACADM or ECHS1 or HADHB or HADH or ACAA2 or ACAD9

43. enoyl-CoA hydratase ((8Z,11Z)-eicosadienoyl-CoA) (MAR03413), EC 4.2.1.17, 1.1.1.35, 1.1.1.211, 1.3.8.7, 1.3.8.8, 1.3.8.9, 2.3.1.16
   (8Z,11Z)-eicosadienoyl-CoA + 9 CoA + 7 FAD + 9 H2O + 9 NAD+ -> 10 acetyl-CoA + 7 FADH2 + 9 H+ + 9 NADH  (mitochondria)
   Genes: ACAA1 or HSD17B10 or ACADVL or HADHA or ACADL or ACADM or ECHS1 or HADHB or HADH or ACAA2 or ACAD9

44. enoyl-CoA hydratase ((5Z,8Z,11Z)-eicosatrienoyl-CoA) (MAR03414), EC 4.2.1.17, 1.1.1.35, 1.1.1.211, 1.3.8.7, 1.3.8.8, 1.3.8.9, 2.3.1.16
   (5Z,8Z,11Z)-eicosatrienoyl-CoA + 9 CoA + 6 FAD + 9 H2O + 9 NAD+ -> 10 acetyl-CoA + 6 FADH2 + 9 H+ + 9 NADH  (mitochondria)
   Genes: ACAA1 or HSD17B10 or ACADVL or HADHA or ACADL or ACADM or ECHS1 or HADHB or HADH or ACAA2 or ACAD9
   MetaNetX MNXR158691

45. enoyl-CoA hydratase ((11Z)-docosenoyl-CoA) (MAR03416), EC 4.2.1.17, 1.1.1.35, 1.1.1.211, 1.3.8.7, 1.3.8.8, 1.3.8.9, 2.3.1.16
   (11Z)-docosenoyl-CoA + 10 CoA + 9 FAD + 10 H2O + 10 NAD+ -> 11 acetyl-CoA + 9 FADH2 + 10 H+ + 10 NADH  (mitochondria)
   Genes: ACAA1 or HSD17B10 or ACADVL or HADHA or ACADL or ACADM or ECHS1 or HADHB or HADH or ACAA2 or ACAD9
   MetaNetX MNXR158692

46. enoyl-CoA hydratase ((7Z,10Z,13Z,16Z)-docosatetraenoyl-CoA) (MAR03421), EC 4.2.1.17, 1.1.1.35, 1.1.1.211, 1.3.8.7, 1.3.8.8, 1.3.8.9, 2.3.1.16
   (7Z,10Z,13Z,16Z)-docosatetraenoyl-CoA + 10 CoA + 6 FAD + 10 H2O + 10 NAD+ -> 11 acetyl-CoA + 6 FADH2 + 10 H+ + 10 NADH  (mitochondria)
   Genes: ACAA1 or HSD17B10 or ACADVL or HADHA or ACADL or ACADM or ECHS1 or HADHB or HADH or ACAA2 or ACAD9
   MetaNetX MNXR158693

47. enoyl-CoA hydratase ((11Z,14Z)-eicosadienoyl-CoA) (MAR03423), EC 4.2.1.17, 1.1.1.35, 1.1.1.211, 1.3.8.7, 1.3.8.8, 1.3.8.9, 2.3.1.16
   (11Z,14Z)-eicosadienoyl-CoA + 9 CoA + 7 FAD + 9 H2O + 9 NAD+ -> 10 acetyl-CoA + 7 FADH2 + 9 H+ + 9 NADH  (mitochondria)
   Genes: ACAA1 or HSD17B10 or ACADVL or HADHA or ACADL or ACADM or ECHS1 or HADHB or HADH or ACAA2 or ACAD9
   MetaNetX MNXR158695

48. enoyl-CoA hydratase ((13Z,16Z)-docosadienoyl-CoA) (MAR03424), EC 4.2.1.17, 1.1.1.35, 1.1.1.211, 1.3.8.7, 1.3.8.8, 1.3.8.9, 2.3.1.16
   (13Z,16Z)-docosadienoyl-CoA + 10 CoA + 8 FAD + 10 H2O + 10 NAD+ -> 11 acetyl-CoA + 8 FADH2 + 10 H+ + 10 NADH  (mitochondria)
   Genes: ACAA1 or HSD17B10 or ACADVL or HADHA or ACADL or ACADM or ECHS1 or HADHB or HADH or ACAA2 or ACAD9
   MetaNetX MNXR158696

49. enoyl-CoA hydratase (10,13,16-docosatrienoyl-CoA) (MAR03425), EC 4.2.1.17, 1.1.1.35, 1.1.1.211, 1.3.8.7, 1.3.8.8, 1.3.8.9, 2.3.1.16
   10,13,16-docosatrienoyl-CoA + 10 CoA + 7 FAD + 10 H2O + 10 NAD+ -> 11 acetyl-CoA + 7 FADH2 + 10 H+ + 10 NADH  (mitochondria)
   Genes: ACAA1 or HSD17B10 or ACADVL or HADHA or ACADL or ACADM or ECHS1 or HADHB or HADH or ACAA2 or ACAD9
   MetaNetX MNXR158697

50. enoyl-CoA hydratase ((8Z,11Z,14Z,17Z)-eicosatetraenoyl-CoA) (MAR03427), EC 4.2.1.17, 1.1.1.35, 1.1.1.211, 1.3.8.7, 1.3.8.8, 1.3.8.9, 2.3.1.16
   (8Z,11Z,14Z,17Z)-eicosatetraenoyl-CoA + 9 CoA + 5 FAD + 9 H2O + 9 NAD+ -> 10 acetyl-CoA + 5 FADH2 + 9 H+ + 9 NADH  (mitochondria)
   Genes: ACAA1 or HSD17B10 or ACADVL or HADHA or ACADL or ACADM or ECHS1 or HADHB or HADH or ACAA2 or ACAD9
   MetaNetX MNXR158699

51. enoyl-CoA hydratase ((5Z,8Z,11Z,14Z,17Z)-eicosapentaenoyl-CoA) (MAR03428), EC 4.2.1.17, 1.1.1.35, 1.1.1.211, 1.3.8.7, 1.3.8.8, 1.3.8.9, 2.3.1.16
   (5Z,8Z,11Z,14Z,17Z)-eicosapentaenoyl-CoA + 9 CoA + 4 FAD + 9 H2O + 9 NAD+ -> 10 acetyl-CoA + 4 FADH2 + 9 H+ + 9 NADH  (mitochondria)
   Genes: ACAA1 or HSD17B10 or ACADVL or HADHA or ACADL or ACADM or ECHS1 or HADHB or HADH or ACAA2 or ACAD9
   MetaNetX MNXR158700

52. enoyl-CoA hydratase ((7Z,10Z,13Z,16Z,19Z)-docosapentaenoyl-CoA) (MAR03429), EC 4.2.1.17, 1.1.1.35, 1.1.1.211, 1.3.8.7, 1.3.8.8, 1.3.8.9, 2.3.1.16
   (7Z,10Z,13Z,16Z,19Z)-docosapentaenoyl-CoA + 10 CoA + 5 FAD + 10 H2O + 10 NAD+ -> 11 acetyl-CoA + 5 FADH2 + 10 H+ + 10 NADH  (mitochondria)
   Genes: ACAA1 or HSD17B10 or ACADVL or HADHA or ACADL or ACADM or ECHS1 or HADHB or HADH or ACAA2 or ACAD9
   MetaNetX MNXR158701

53. enoyl-CoA hydratase ((4Z,7Z,10Z,13Z,16Z,19Z)-docosahexaenoyl-CoA) (MAR03430), EC 4.2.1.17, 1.1.1.35, 1.1.1.211, 1.3.8.7, 1.3.8.8, 1.3.8.9, 2.3.1.16
   (4Z,7Z,10Z,13Z,16Z,19Z)-docosahexaenoyl-CoA + 10 CoA + 4 FAD + 10 H2O + 10 NAD+ -> 11 acetyl-CoA + 4 FADH2 + 10 H+ + 10 NADH  (mitochondria)
   Genes: ACAA1 or HSD17B10 or ACADVL or HADHA or ACADL or ACADM or ECHS1 or HADHB or HADH or ACAA2 or ACAD9
   MetaNetX MNXR99355

54. enoyl-CoA hydratase ((11Z,14Z,17Z)-eicosatrienoyl-CoA) (MAR03431), EC 4.2.1.17, 1.1.1.35, 1.1.1.211, 1.3.8.7, 1.3.8.8, 1.3.8.9, 2.3.1.16
   (11Z,14Z,17Z)-eicosatrienoyl-CoA + 9 CoA + 6 FAD + 9 H2O + 9 NAD+ -> 10 acetyl-CoA + 6 FADH2 + 9 H+ + 9 NADH  (mitochondria)
   Genes: ACAA1 or HSD17B10 or ACADVL or HADHA or ACADL or ACADM or ECHS1 or HADHB or HADH or ACAA2 or ACAD9
   MetaNetX MNXR158702

55. enoyl-CoA hydratase (13,16,19-docosatrienoyl-CoA) (MAR03432), EC 4.2.1.17, 1.1.1.35, 1.1.1.211, 1.3.8.7, 1.3.8.8, 1.3.8.9, 2.3.1.16
   13,16,19-docosatrienoyl-CoA + 10 CoA + 7 FAD + 10 H2O + 10 NAD+ -> 11 acetyl-CoA + 7 FADH2 + 10 H+ + 10 NADH  (mitochondria)
   Genes: ACAA1 or HSD17B10 or ACADVL or HADHA or ACADL or ACADM or ECHS1 or HADHB or HADH or ACAA2 or ACAD9
   MetaNetX MNXR158703

56. enoyl-CoA hydratase (10,13,16,19-docosatetraenoyl-CoA) (MAR03433), EC 4.2.1.17, 1.1.1.35, 1.1.1.211, 1.3.8.7, 1.3.8.8, 1.3.8.9, 2.3.1.16
   10,13,16,19-docosatetraenoyl-CoA + 10 CoA + 6 FAD + 10 H2O + 10 NAD+ -> 11 acetyl-CoA + 6 FADH2 + 10 H+ + 10 NADH  (mitochondria)
   Genes: ACAA1 or HSD17B10 or ACADVL or HADHA or ACADL or ACADM or ECHS1 or HADHB or HADH or ACAA2 or ACAD9
   MetaNetX MNXR158704

57. enoyl-CoA hydratase ((6Z,9Z,12Z,15Z)-octadecatetraenoyl-CoA) (MAR09719), EC 4.2.1.17, 1.1.1.35, 1.1.1.211, 1.3.8.7, 1.3.8.8, 1.3.8.9, 2.3.1.16
   (6Z,9Z,12Z,15Z)-octadecatetraenoyl-CoA + 8 CoA + 4 FAD + 8 H2O + 8 NAD+ -> 9 acetyl-CoA + 4 FADH2 + 8 H+ + 8 NADH  (mitochondria)
   Genes: ACAA1 or HSD17B10 or ACADVL or HADHA or ACADL or ACADM or ECHS1 or HADHB or HADH or ACAA2 or ACAD9
   MetaNetX MNXR158900

Genes: ACADVL, ACADL, ACAD9, ACAD11, HADHA, HSD17B10, HADH, HADHB, ACAA2, ACADM, ACOX3, ACOX1, ECHS1, ACADSB, ACAA1